Lipopolysaccharide biosynthesis in Parasutterella excrementihominis YIT 11859
Subsystem of 762966.3 (emmamglass/ProbioticsAndWomensHealth), a genome-scale metabolic model of Parasutterella excrementihominis YIT 11859. It holds 19 reactions and 25 genes.
The model file names no subsystems; reactions are grouped by the subsystem or pathway that their identifiers have in BiGG, VMH, KEGG or MetaCyc, so a group may be only a fragment of its pathway.
The model names genes by KEGG entries, such as bbay:A4V04_03190. These are probably homologs, not this organism's own genes.

reaction | equation | compartment | EC | gene rule | PMID
rxn32365_c: 2-Dehydro-3-deoxy-D-octonate-8-phosphate | Phosphoenolpyruvate + D-Arabinose5-phosphate + H2O => 3-Deoxy-D-manno-octulosonate8-phosphate + Phosphate | cytosol | 2.5.1.55, 4.1.2.16 | bbay:A4V04_03190 | -
rxn32076_c: 3-Deoxy-Manno-Octulosonate-8-Phosphatase | H2O + 3-Deoxy-D-manno-octulosonate8-phosphate => Phosphate + KDO | cytosol | 3.1.3.45 | bbay:A4V04_08970 | -
rxn02405_c: CTP:3-deoxy-D-manno-octulosonate cytidylyltransferase | KDO + CTP => CMP-KDO + PPi + H+ | cytosol | 2.7.7.38 | lyj:FKV23_08795 or bbay:A4V04_00760 | -
rxn03439_c: Cmp-3-Deoxy-D-Manno-Oct-2-Ulosonate:(Kdo)-Lipid Iva 3-Deoxy-D-Manno-Oct-2-Ulosonate Transferase | KDO-lipid IV(A) + CMP-KDO <=> kdo2-lipid iva + CMP + H+ | cytosol | 2.4.99.13 | bbay:A4V04_08700 or hor:Hore_18890 | -
rxn20026_c: LAUROYLACYLTRAN-RXN | kdo2-lipid iva + Dodecanoyl-ACP <=> Lauroyl-KDO2-lipid IV(A) + ACP | cytosol | 2.3.1.-, 2.3.1.241 | bbay:A4V04_09270 | -
rxn06729_c: (R)-3-Hydroxytetradecanoly-[Acyl-Carrier-Protein]:Udp-N-Acetyl-Glucosamine 3-O-(3-Hydroxytetradecanoyl)Transferase | UDP-N-acetylglucosamine + H+ + HMA <=> UDP-3-O-(beta-hydroxymyristoyl)-N-acetylglucosamine + ACP | cytosol | 2.3.1.129 | bbay:A4V04_05825 | -
rxn31098_c: LpxC deacetylase | UDP-3-O-(beta-hydroxymyristoyl)-N-acetylglucosamine + H2O <=> Acetate + UDP-3-O-(beta-hydroxymyristoyl)-D-glucosamine | cytosol | 3.5.1.108 | bpo:BP951000_0642 or bhp:BHAMNSH16_10135 or mum:FCL38_25705 or bhd:BHYOB78_09730 or bpj:B2904_orf731 | -
rxn06723_c: (3R)-3-Hydroxymyristoyl-[Acyl-Carrier Protein]:Udp-3-O-[(3R)-3-Hydroxymyristoyl]-Alpha-D-Glucosamine N-Acetyltransferase | UDP-2,3-bis(3-hydroxytetradecanoyl)glucosamine + ACP <=> UDP-3-O-(beta-hydroxymyristoyl)-D-glucosamine + HMA | cytosol | 2.3.1.191 | bbay:A4V04_05835 | -
rxn03182_c: Cmp-3-Deoxy-D-Manno-Oct-2-Ulosonate:Lipid Iva 3-Deoxy-D-Manno-Oct-2-Ulosonate Transferase | CMP-KDO + Lipid IV(A) <=> KDO-lipid IV(A) + CMP + H+ | cytosol | 2.4.99.12 | bbay:A4V04_08700 or hor:Hore_18890 | -
rxn16613_c: D-Glycero-Alpha-D-Manno-Heptose 1,7-Bisphosphate 7-Phosphohydrolase | (5R)-5-[(1R)-1-hydroxy-2-(phosphonatooxy)ethyl]-1-O-phosphonato-alpha-D-lyxopyranose + H2O <=> 1-O-phosphonato-D-glycero-alpha-D-manno-heptopyranose + Phosphate | cytosol | 3.1.3.83 | bbay:A4V04_08730 | -
rxn13947_c: sedoheptulose 7-phosphate isomerase | Sedoheptulose7-phosphate <=> D-Glycero-D-manno-heptose7-phosphate | cytosol | 5.3.1.28 | bbay:A4V04_06930 | -
rxn13941_c: D-glycero-D-manno-heptose 7-phosphate kinase | D-Glycero-D-manno-heptose7-phosphate + ATP <=> D-Glycero-D-manno-heptose1-7-bisphosphate + ADP + H+ | cytosol | 2.7.1.167 | bbay:A4V04_08720 | -
rxn03919_c: D-Glycero-Beta-D-Manno-Heptose 1,7-Bisphosphate 7-Phosphohydrolase | H2O + D-Glycero-D-manno-heptose1-7-bisphosphate <=> D-Glycero-D-manno-heptose1-phosphate + Phosphate | cytosol | 3.1.3.82 | bbay:A4V04_08730 | -
rxn13940_c: D-glycero-D-manno-hepose 1-phosphate adenyltransferase | ATP + D-Glycero-D-manno-heptose1-phosphate => PPi + ADP-D-glycero-D-manno-heptose | cytosol | 2.7.7.70 | bbay:A4V04_08735 | -
rxn03511_c: ADP-D-glycero-D-manno-heptose 6-epimerase | ADP-D-glycero-D-manno-heptose <=> ADP-L-glycero-D-manno-heptose | cytosol | 5.1.3.20 | bbay:A4V04_08725 | -
rxn16611_c: D-glycero-alpha-D-manno-heptose 7-phosphate aldose-ketose-isomerase | Sedoheptulose7-phosphate <=> (5R)-5-[(1R)-1-hydroxy-2-(phosphonatooxy)ethyl]-alpha-D-lyxopyranose | cytosol | 5.3.1.28 | bbay:A4V04_06930 | -
rxn20046_c: Udp-2,3-Diacylglucosamine Pyrophosphatase | H2O + UDP-2,3-bis(3-hydroxytetradecanoyl)glucosamine => 2 H+ + UMP + Lipid X | cytosol | 3.6.1.54 | bbay:A4V04_06680 | -
rxn03159_c: Udp-2,3-Bis(3-Hydroxytetradecanoyl)Glucosamine:2,3-Bis-(3-Hydroxytetradecanoyl)-Alpha-D-Glucosaminyl-1-Phosphate 2,3-Bis(3-Hydroxytetradecanoyl)-Glucosaminyltransferase | UDP-2,3-bis(3-hydroxytetradecanoyl)glucosamine + Lipid X <=> Lipid A disaccharide + UDP | cytosol | 2.4.1.182 | bacc:BRDCF_p905 or bbay:A4V04_05820 | -
rxn27286_c: Lipid-A 4'-Kinase | Lipid A disaccharide + ATP <=> Lipid IV(A) + ADP + H+ | cytosol | 2.7.1.130 | paeu:BN889_03330 or bbay:A4V04_00770 or nco:AAW31_10885 | -

Genes: bbay:A4V04_03190, bpo:BP951000_0642, bhp:BHAMNSH16_10135, mum:FCL38_25705, bhd:BHYOB78_09730, bpj:B2904_orf731, paeu:BN889_03330, bbay:A4V04_00770, nco:AAW31_10885, bacc:BRDCF_p905, bbay:A4V04_05820, lyj:FKV23_08795, bbay:A4V04_00760, bbay:A4V04_08720, bbay:A4V04_08730, bbay:A4V04_05825, bbay:A4V04_08700, hor:Hore_18890, bbay:A4V04_06930, bbay:A4V04_08970, bbay:A4V04_06680, bbay:A4V04_05835, bbay:A4V04_08725, bbay:A4V04_08735, bbay:A4V04_09270